# Benzoate degradation - Clostridium sp. BNL1100
KEGG pathway clb00362
Organism: Clostridium sp. BNL1100 (Prokaryotes > Bacteria > Clostridia > Clostridium)
Genes are placed on KEGG's reference pathway by orthology. The organism may not use every step.
Class: Metabolism > Xenobiotics biodegradation and metabolism

[Reactions]
  4-Hydroxy-2-oxopentanoate => Acetaldehyde + Pyruvate. Acetaldehyde + Pyruvate <=> 4-Hydroxy-2-oxopentanoate (R00750, EC 4.1.3.39). Catalysed by 4-hydroxy 2-oxovalerate aldolase: Clo1100_2806.
  2-Hydroxymuconate <=> gamma-Oxalocrotonate (R03966, EC 5.3.2.6). Catalysed by 4-oxalocrotonate tautomerase: Clo1100_1706.
  (S)-3-Hydroxybutanoyl-CoA => Acetoacetyl-CoA. (S)-3-Hydroxybutanoyl-CoA + NADP+ <=> Acetoacetyl-CoA + NADPH + H+ (R01976, EC 1.1.1.157). Catalysed by 3-hydroxybutyryl-CoA dehydrogenase: Clo1100_0882.
  Glutaconyl-1-CoA => Crotonoyl-CoA. Glutaconyl-1-CoA <=> Crotonoyl-CoA + CO2 (R03028, EC 1.3.8.6, 7.2.4.5). Catalysed by glutaconyl-CoA/methylmalonyl-CoA decarboxylase subunit gamma: Clo1100_2058.
